Cell Envelope Biosynthesis in an organism or community that the file does not name
Subsystem of SRR9219960.asm1 (Gibbons-Lab/2021_microbiome_course_data), a genome-scale metabolic model of an organism or community that the file does not name. It holds 40 reactions and 26 genes.
The model file names no subsystems; reactions are grouped by the subsystem or pathway that their identifiers have in BiGG, VMH, KEGG or MetaCyc, so a group may be only a fragment of its pathway.

reaction | equation | compartment | EC | gene rule | PMID
3HAD80: 3-hydroxyacyl-[acyl-carrier-protein] dehydratase (n-C8:0) | (R)-3-Hydroxyoctanoyl-[acyl-carrier protein] -> H2O + Trans-Oct-2-enoyl-[acyl-carrier protein] | cytosol | 2.3.1.-, 2.3.1.85, 2.3.1.86, 4.2.1.58, 4.2.1.59, 4.2.1.61 | k141_125_40 | -
EAR80x: Enoyl-[acyl-carrier-protein] reductase (NADH) (n-C8:0) | H+ + NADH + Trans-Oct-2-enoyl-[acyl-carrier protein] -> NAD+ + Octanoyl-ACP (n-C8:0ACP) | cytosol | 2.3.1.- | k141_98_97 | -
FA80ACPHi: Fatty-acyl-ACP hydrolase | H2O + Octanoyl-ACP (n-C8:0ACP) -> Acyl carrier protein + H+ + Octanoate (n-C8:0) | cytosol | 3.1.2.21 | - | -
AACPS2: Acyl-[acyl-carrier-protein] synthetase  (n-C14:1) | Acyl carrier protein + ATP + Tetradecenoate (n-C14:1) -> AMP + Diphosphate + Cis-tetradec-7-enoyl-[acyl-carrier protein] (n-C14:1) | cytosol | 6.2.1.20 | k141_190_40 | -
FA141ACPHi: Fatty-acyl-ACP hydrolase | H2O + Cis-tetradec-7-enoyl-[acyl-carrier protein] (n-C14:1) -> Acyl carrier protein + H+ + Tetradecenoate (n-C14:1) | cytosol | 3.1.2.14 | k141_30_19 | -
AACPS4: Acyl-[acyl-carrier-protein] synthetase  (n-C16:1) | Acyl carrier protein + ATP + Hexadecenoate (n-C16:1) -> AMP + Cis-hexadec-9-enoyl-[acyl-carrier protein] (n-C16:1) + Diphosphate | cytosol | - | k141_190_40 | -
FA161ACPHi: Fatty-acyl-ACP hydrolase | H2O + Cis-hexadec-9-enoyl-[acyl-carrier protein] (n-C16:1) -> Acyl carrier protein + H+ + Hexadecenoate (n-C16:1) | cytosol | 3.1.2.14 | k141_30_19 | -
AACPS7: Acyl-[acyl-carrier-protein] synthetase  (n-C12:0) | Acyl carrier protein + ATP + Dodecanoate (n-C12:0) -> AMP + Dodecanoyl-ACP (n-C12:0ACP) + Diphosphate | cytosol | 6.2.1. | k141_190_40 | -
FA120ACPHi: Fatty-acyl-ACP hydrolase | Dodecanoyl-ACP (n-C12:0ACP) + H2O -> Acyl carrier protein + Dodecanoate (n-C12:0) + H+ | cytosol | 3.1.2.21 | k141_30_19 | -
AACPS9: Acyl-[acyl-carrier-protein] synthetase  (n-C8:0) | Acyl carrier protein + ATP + Octanoate (n-C8:0) -> AMP + Octanoyl-ACP (n-C8:0ACP) + Diphosphate | cytosol | 6.2.1. | k141_190_40 | -
EAR80y: Enoyl-[acyl-carrier-protein] reductase (NADPH) (n-C8:0) | H+ + NADPH + Trans-Oct-2-enoyl-[acyl-carrier protein] -> NADP+ + Octanoyl-ACP (n-C8:0ACP) | cytosol | 2.3.1.86 | k141_98_97 | -
ALAALAr: D-alanine-D-alanine ligase (reversible) | 2 D-Alanine + ATP <-> ADP + D-Alanyl-D-alanine + H+ + Phosphate | cytosol | 6.3.2.4 | k141_72_11 | -
UGMDDS: UDP-N-acetylmuramoyl-L-alanyl-D-glutamyl-meso-2,6-diaminopimeloyl-D-alanyl-D-alanine synthetase | D-Alanyl-D-alanine + ATP + UDP-N-acetylmuramoyl-L-alanyl-D-gamma-glutamyl-meso-2,6-diaminopimelate -> ADP + H+ + Phosphate + UDP-N-acetylmuramoyl-L-alanyl-D-glutamyl-meso-2,6-diaminopimeloyl-D-alanyl-D-alanine | cytosol | 6.3.2.10 | k141_72_10 | -
PAPPT3: Phospho-N-acetylmuramoyl-pentapeptide-transferase (meso-2,6-diaminopimelate) | Undecaprenyl phosphate + UDP-N-acetylmuramoyl-L-alanyl-D-glutamyl-meso-2,6-diaminopimeloyl-D-alanyl-D-alanine -> Undecaprenyl-diphospho-N-acetylmuramoyl-L-alanyl-D-glutamyl-meso-2,6-diaminopimeloyl-D-alanyl-D-alanine + UMP | cytosol | 2.7.8.13 | k141_123_47 | -
UAGPT3: UDP-N-acetylglucosamine-N-acetylmuramyl-(pentapeptide)pyrophosphoryl-undecaprenol N-acetylglucosamine transferase | UDP-N-acetyl-D-glucosamine + Undecaprenyl-diphospho-N-acetylmuramoyl-L-alanyl-D-glutamyl-meso-2,6-diaminopimeloyl-D-alanyl-D-alanine -> H+ + Undecaprenyl-diphospho-N-acetylmuramoyl-(N-acetylglucosamine)-L-ala-D-glu-meso-2,6-diaminopimeloyl-D-ala-D-ala + UDP | cytosol | 2.4.1.227 | k141_123_49 | -
FACOAE120: Fatty-acid-CoA thioesterase (dodecanoate) | Dodecanoyl-CoA (n-C12:0CoA) + H2O -> CoA + Dodecanoate (n-C12:0) + H+ | cytosol | 3.1.2.2 | - | -
FACOAE140: Fatty-acid-CoA thioesterase (tetradecanoate) | H2O + Tetradecanoyl-CoA (n-C14:0CoA) -> CoA + H+ + Tetradecanoate (n-C14:0) | cytosol | 3.1.2.2 | - | -
FACOAE160: Fatty-acid-CoA thioesterase (hexadecanoate) | H2O + Palmitoyl-CoA (n-C16:0CoA) -> CoA + H+ + Hexadecanoate (n-C16:0) | cytosol | 3.1.2.2, 3.1.2.22 | - | -
FACOAE180: Fatty-acid-CoA thioesterase (octadecanoate) | H2O + Stearoyl-CoA (n-C18:0CoA) -> CoA + H+ + Octadecanoate (n-C18:0) | cytosol | 3.1.2.2 | - | -
FACOAE181: Fatty-acid-CoA thioesterase (octadecenoate) | H2O + Octadecenoyl-CoA (n-C18:1CoA) -> CoA + H+ + Octadecenoate (n-C18:1) | cytosol | - | - | -
FACOAL141t2pp: Fatty-acid-CoA ligase (tetradecenoate transport via vectoral Co-A coupling) | ATP [cytosol] + CoA [cytosol] + H+ [periplasm] + Tetradecenoate (n-C14:1) [periplasm] -> AMP [cytosol] + H+ [cytosol] + Diphosphate [cytosol] + Tetradecenoyl-CoA (n-C14:1CoA) [cytosol] | several | - | - | -
FACOAE141: Fatty-acid-CoA thioesterase (tetradecenoate) | H2O + Tetradecenoyl-CoA (n-C14:1CoA) -> CoA + H+ + Tetradecenoate (n-C14:1) | cytosol | - | - | -
FACOAL161t2pp: Fatty-acid-CoA ligase (hexadecenoate transport via vectoral Co-A coupling) | ATP [cytosol] + CoA [cytosol] + H+ [periplasm] + Hexadecenoate (n-C16:1) [periplasm] -> AMP [cytosol] + H+ [cytosol] + Hexadecenoyl-CoA (n-C16:1CoA) [cytosol] + Diphosphate [cytosol] | several | - | - | -
FACOAE161: Fatty-acid-CoA thioesterase (hexadecenoate) | H2O + Hexadecenoyl-CoA (n-C16:1CoA) -> CoA + H+ + Hexadecenoate (n-C16:1) | cytosol | - | - | -
G1PACT: Glucosamine-1-phosphate N-acetyltransferase | Acetyl-CoA + D-Glucosamine 1-phosphate -> N-Acetyl-D-glucosamine 1-phosphate + CoA + H+ | cytosol | 2.3.1.157, 2.3.1.4 | k141_149_25 | -
UAGDP: UDP-N-acetylglucosamine diphosphorylase | N-Acetyl-D-glucosamine 1-phosphate + H+ + UTP -> Diphosphate + UDP-N-acetyl-D-glucosamine | cytosol | 2.7.7.23 | k141_149_25 | -
UAGCVT: UDP-N-acetylglucosamine 1-carboxyvinyltransferase | Phosphoenolpyruvate + UDP-N-acetyl-D-glucosamine -> Phosphate + UDP-N-acetyl-3-O-(1-carboxyvinyl)-D-glucosamine | cytosol | 2.5.1.7 | k141_111_11 or k141_68_2 | -
UAPGR: UDP-N-acetylenolpyruvoylglucosamine reductase | H+ + NADPH + UDP-N-acetyl-3-O-(1-carboxyvinyl)-D-glucosamine -> NADP+ + UDP-N-acetylmuramate | cytosol | 1.3.1.98 | k141_172_13 | -
UAMAS: UDP-N-acetylmuramoyl-L-alanine synthetase | L-Alanine + ATP + UDP-N-acetylmuramate -> ADP + H+ + Phosphate + UDP-N-acetylmuramoyl-L-alanine | cytosol | 6.3.2.8 | k141_145_42 | -
UAMAGS: UDP-N-acetylmuramoyl-L-alanyl-D-glutamate synthetase | ATP + D-Glutamate + UDP-N-acetylmuramoyl-L-alanine -> ADP + H+ + Phosphate + UDP-N-acetylmuramoyl-L-alanyl-D-glutamate | cytosol | 6.3.2.9 | k141_123_48 | -
UAAGDS: UDP-N-acetylmuramoyl-L-alanyl-D-glutamyl-meso-2,6-diaminopimelate synthetase | Meso-2,6-Diaminoheptanedioate + ATP + UDP-N-acetylmuramoyl-L-alanyl-D-glutamate -> ADP + H+ + Phosphate + UDP-N-acetylmuramoyl-L-alanyl-D-gamma-glutamyl-meso-2,6-diaminopimelate | cytosol | 6.3.2.13 | k141_123_48 or k141_24_43 or k141_72_10 | -
GALUi: UTP-glucose-1-phosphate uridylyltransferase (irreversible) | D-Glucose 1-phosphate + H+ + UTP -> Diphosphate + UDPglucose | cytosol | 2.7.7.64, 2.7.7.9 | k141_10_34 or k141_156_17 or k141_68_35 | -
GF6PTA: Glutamine-fructose-6-phosphate transaminase | D-Fructose 6-phosphate + L-Glutamine -> D-Glucosamine 6-phosphate + L-Glutamate | cytosol | 2.6.1.16 | k141_109_13 or k141_174_2 | -
PGAMT: Phosphoglucosamine mutase | D-Glucosamine 1-phosphate <-> D-Glucosamine 6-phosphate | cytosol | 5.4.2.10 | k141_51_30 or k141_5_4 | -
GLUR: Glutamate racemase | D-Glutamate <-> L-Glutamate | cytosol | 5.1.1.3 | k141_98_91 | -
MI1PP: Myo-inositol 1-phosphatase | H2O + 1D-myo-Inositol 1-phosphate -> Myo-Inositol + Phosphate | cytosol | 3.1.3.25 | k141_178_50 | -
UDCPDP: Undecaprenyl-diphosphatase | H2O + Undecaprenyl diphosphate -> H+ + Phosphate + Undecaprenyl phosphate | cytosol | - | k141_178_26 or k141_55_11 | -
UDCPDPex: Undecaprenyl-diphosphatase (periplasm) | H2O + Undecaprenyl diphosphate -> H+ + Phosphate + Undecaprenyl phosphate | extracellular space | - | k141_178_26 | -
GDPMNP: GDP-mannose phyrophosphatase | GDP-D-mannose + H2O -> GMP + 2 H+ + D-Mannose 1-phosphate | cytosol | 3.6.1.-, 3.6.1.21 | - | -
MAN1PT2: Mannose-1-phosphate guanylyltransferase (GDP) | GDP + H+ + D-Mannose 1-phosphate -> GDP-D-mannose + Phosphate | cytosol | 2.7.7.22 | k141_10_34 | -